Fatty acid synthesis in Shigella flexneri SFJ17B
Subsystem of AGORA2 Shigella flexneri SFJ17B, a genome-scale metabolic model of Shigella flexneri SFJ17B, version 2.01. It holds 127 reactions and 9 genes.

reaction | equation | compartment | EC | gene rule | PMID
EAR10M11x: 10-methyl-trans-undec-2-enoyl-ACPNAD+ oxidoreductase (A-specific) | 10-methyl-trans-undec-2-enoyl-ACP + H+ + NADH -> 10-methyl-undecanoyl-ACP + NAD+ | cytosol | 1.3.1.9 | SFJ1713_RS07275 | -
3OAS10M11: 10-methyl-undecanoyl-ACPmalonyl-[acyl-carrier-protein] C-acyltransferase (decarboxylating) | 10-methyl-undecanoyl-ACP + H+ + Malonyl-[acyl-carrier protein] -> 12-methyl-3-oxo-tridecanoyl-ACP + acyl carrier protein + CO2 | cytosol | 2.3.1.41 | SFJ1713_RS06095 and SFJ1713_RS06115 | -
3OAR12M13: 12-methyl-3-oxo-tridecanoyl-ACPNADP+ oxidoreductase | 12-methyl-3-oxo-tridecanoyl-ACP + H+ + NADPH <-> 12-methyl-3-hydroxy-tridecanoyl-ACP + NADP+ | cytosol | 1.1.1.100 | SFJ1713_RS24485 or SFJ1713_RS06105 | -
FAS140ACPrev: Fatty-acyl-ACP synthase (n-C14:0ACP), reversed | acyl carrier protein + CO2 + H2O + Myristoyl-ACP (n-C14:0ACP) + 2 NADP+ -> Dodecanoyl-ACP (n-C12:0ACP) + 3 H+ + Malonyl-[acyl-carrier protein] + 2 NADPH | cytosol | - | - | -
3OAS140: 3-oxoacyl-[acyl-carrier-protein] synthase (n-C14:0) | Dodecanoyl-ACP (n-C12:0ACP) + H+ + Malonyl-[acyl-carrier protein] -> 3-Oxotetradecanoyl-[acyl-carrier protein] + acyl carrier protein + CO2 | cytosol | 2.3.1.41 | (SFJ1713_RS06115 and SFJ1713_RS06095) or SFJ1713_RS13760 | -
3OAR140: 3-oxoacyl-[acyl-carrier-protein] reductase (n-C14:0) | 3-Oxotetradecanoyl-[acyl-carrier protein] + H+ + NADPH <-> (R)-3-Hydroxytetradecanoyl-[acyl-carrier protein] + NADP+ | cytosol | 1.1.1.100 | SFJ1713_RS06105 or SFJ1713_RS24485 | -
3HAD140: 3-hydroxyacyl-[acyl-carrier-protein] dehydratase (n-C14:0) | (R)-3-Hydroxytetradecanoyl-[acyl-carrier protein] -> H2O + trans-Tetradec-2-enoyl-[acyl-carrier protein] | cytosol | 4.2.1.59 | - | -
EAR140x: enoyl-[acyl-carrier-protein] reductase (NADH) (n-C14:0) | H+ + NADH + trans-Tetradec-2-enoyl-[acyl-carrier protein] -> Myristoyl-ACP (n-C14:0ACP) + NAD+ | cytosol | 1.3.1.9 | SFJ1713_RS07275 | -
3OAS160: 3-oxoacyl-[acyl-carrier-protein] synthase (n-C16:0) | H+ + Malonyl-[acyl-carrier protein] + Myristoyl-ACP (n-C14:0ACP) -> 3-Oxohexadecanoyl-[acyl-carrier protein] + acyl carrier protein + CO2 | cytosol | 2.3.1.41 | (SFJ1713_RS06095 and SFJ1713_RS06115) or SFJ1713_RS13760 | -
3OAR160: 3-oxoacyl-[acyl-carrier-protein] reductase (n-C16:0) | 3-Oxohexadecanoyl-[acyl-carrier protein] + H+ + NADPH <-> R-3-hydroxypalmitoyl-[acyl-carrier protein] + NADP+ | cytosol | 1.1.1.100 | SFJ1713_RS24485 or SFJ1713_RS06105 | -
3HAD160: 3-hydroxyacyl-[acyl-carrier-protein] dehydratase (n-C16:0) | R-3-hydroxypalmitoyl-[acyl-carrier protein] -> H2O + trans-Hexadec-2-enoyl-[acyl-carrier protein] | cytosol | 4.2.1.59 | - | -
EAR160x: enoyl-[acyl-carrier-protein] reductase (NADH) (n-C16:0) | H+ + NADH + trans-Hexadec-2-enoyl-[acyl-carrier protein] -> NAD+ + Palmitoyl-ACP (n-C16:0ACP) | cytosol | 1.3.1.9 | SFJ1713_RS07275 | -
3OAS180: 3-oxoacyl-[acyl-carrier-protein] synthase (n-C18:0) | H+ + Malonyl-[acyl-carrier protein] + Palmitoyl-ACP (n-C16:0ACP) -> 3-Oxooctadecanoyl-[acyl-carrier protein] + acyl carrier protein + CO2 | cytosol | 2.3.1.41 | SFJ1713_RS06115 and SFJ1713_RS06095 | -
3OAR180: 3-oxoacyl-[acyl-carrier-protein] reductase (n-C18:0) | 3-Oxooctadecanoyl-[acyl-carrier protein] + H+ + NADPH <-> (R)-3-Hydroxyoctadecanoyl-[acyl-carrier protein] + NADP+ | cytosol | 1.1.1.100 | SFJ1713_RS06105 or SFJ1713_RS24485 | -
3HAD180: 3-hydroxyacyl-[acyl-carrier-protein] dehydratase (n-C18:0) | (R)-3-Hydroxyoctadecanoyl-[acyl-carrier protein] -> H2O + trans-octadec-2-enoyl-[acyl-carrier protein] | cytosol | 4.2.1.59 | - | -
EAR180x: enoyl-[acyl-carrier-protein] reductase (NADH) (n-C18:0) | H+ + NADH + trans-octadec-2-enoyl-[acyl-carrier protein] -> NAD+ + Octadecanoyl-ACP (n-C18:0ACP) | cytosol | 1.3.1.9 | SFJ1713_RS07275 | -
3OAS100: 3-oxoacyl-[acyl-carrier-protein] synthase (n-C10:0) | H+ + Malonyl-[acyl-carrier protein] + Octanoyl-ACP (n-C8:0ACP) -> 3-Oxodecanoyl-[acyl-carrier protein] + acyl carrier protein + CO2 | cytosol | 2.3.1.41 | (SFJ1713_RS06115 and SFJ1713_RS06095) or SFJ1713_RS13760 | -
3OAR100: 3-oxoacyl-[acyl-carrier-protein] reductase (n-C10:0) | 3-Oxodecanoyl-[acyl-carrier protein] + H+ + NADPH <-> (R)-3-Hydroxydecanoyl-[acyl-carrier protein] + NADP+ | cytosol | 1.1.1.100 | SFJ1713_RS24485 or SFJ1713_RS06105 | -
3HAD100: 3-hydroxyacyl-[acyl-carrier-protein] dehydratase (n-C10:0) | (R)-3-Hydroxydecanoyl-[acyl-carrier protein] -> H2O + trans-Dec-2-enoyl-[acyl-carrier protein] | cytosol | 4.2.1.59 | - | -
EAR100x: enoyl-[acyl-carrier-protein] reductase (NADH) (n-C10:0) | H+ + NADH + trans-Dec-2-enoyl-[acyl-carrier protein] -> Decanoyl-ACP (n-C10:0ACP) + NAD+ | cytosol | 1.3.1.9 | SFJ1713_RS07275 | -
3OAS120: 3-oxoacyl-[acyl-carrier-protein] synthase (n-C12:0) | Decanoyl-ACP (n-C10:0ACP) + H+ + Malonyl-[acyl-carrier protein] -> 3-Oxododecanoyl-[acyl-carrier protein] + acyl carrier protein + CO2 | cytosol | 2.3.1.41 | (SFJ1713_RS06115 and SFJ1713_RS06095) or SFJ1713_RS13760 | -
3OAR120: 3-oxoacyl-[acyl-carrier-protein] reductase (n-C12:0) | 3-Oxododecanoyl-[acyl-carrier protein] + H+ + NADPH <-> (R)-3-Hydroxydodecanoyl-[acyl-carrier protein] + NADP+ | cytosol | 1.1.1.100 | SFJ1713_RS24485 or SFJ1713_RS06105 | -
3HAD120: 3-hydroxyacyl-[acyl-carrier-protein] dehydratase (n-C12:0) | (R)-3-Hydroxydodecanoyl-[acyl-carrier protein] -> H2O + trans-Dodec-2-enoyl-[acyl-carrier protein] | cytosol | 4.2.1.59 | - | -
EAR120x: enoyl-[acyl-carrier-protein] reductase (NADH) (n-C12:0) | H+ + NADH + trans-Dodec-2-enoyl-[acyl-carrier protein] -> Dodecanoyl-ACP (n-C12:0ACP) + NAD+ | cytosol | 1.3.1.9 | SFJ1713_RS07275 | -
3OAS10M12: 10-methyl-dodecanoyl-ACPmalonyl-[acyl-carrier-protein] C-acyltransferase (decarboxylating) | 10-methyl-dodecanoyl-ACP + H+ + Malonyl-[acyl-carrier protein] -> 12-methyl-3-oxo-tetra-decanoyl-ACP + acyl carrier protein + CO2 | cytosol | 2.3.1.41 | SFJ1713_RS06095 and SFJ1713_RS06115 | -
3OAR12M14: 12-methyl-3-oxo-tetra-decanoyl-ACPNADP+ oxidoreductase | 12-methyl-3-oxo-tetra-decanoyl-ACP + H+ + NADPH <-> 12-methyl-3-hydroxy-tetra-decanoyl-ACP + NADP+ | cytosol | 1.1.1.100 | SFJ1713_RS06105 or SFJ1713_RS24485 | -
3HAD12M14: 12-methyl-3-hydroxy-tetra-decanoyl-ACP hydro-lyase | 12-methyl-3-hydroxy-tetra-decanoyl-ACP -> 12-methyl-trans-tetra-dec-2-enoyl-ACP + H2O | cytosol | 4.2.1.59 | - | -
EAR12M14x: 12-methyl-trans-tetra-dec-2-enoyl-ACPNAD+ oxidoreductase (A-specific) | 12-methyl-trans-tetra-dec-2-enoyl-ACP + H+ + NADH -> 12-methyl-tetra-decanoyl-ACP + NAD+ | cytosol | 1.3.1.9 | SFJ1713_RS07275 | -
3OAS12M14: 12-methyl-tetra-decanoyl-ACPmalonyl-[acyl-carrier-protein] C-acyltransferase (decarboxylating) | 12-methyl-tetra-decanoyl-ACP + H+ + Malonyl-[acyl-carrier protein] -> 14-methyl-3-oxo-hexa-decanoyl-ACP + acyl carrier protein + CO2 | cytosol | 2.3.1.41 | SFJ1713_RS06115 and SFJ1713_RS06095 | -
3OAR14M16: 14-methyl-3-oxo-hexa-decanoyl-ACPNADP+ oxidoreductase | 14-methyl-3-oxo-hexa-decanoyl-ACP + H+ + NADPH <-> 14-methyl-3-hydroxy-hexa-decanoyl-ACP + NADP+ | cytosol | 1.1.1.100 | SFJ1713_RS24485 or SFJ1713_RS06105 | -
3HAD14M16: 14-methyl-3-hydroxy-hexa-decanoyl-ACP hydro-lyase | 14-methyl-3-hydroxy-hexa-decanoyl-ACP -> 14-methyl-trans-hexa-dec-2-enoyl-ACP + H2O | cytosol | 4.2.1.59 | - | -
EAR14M16x: 14-methyl-trans-hexa-dec-2-enoyl-ACPNAD+ oxidoreductase (A-specific) | 14-methyl-trans-hexa-dec-2-enoyl-ACP + H+ + NADH -> 14-methyl-hexa-decanoyl-ACP + NAD+ | cytosol | 1.3.1.9 | SFJ1713_RS07275 | -
3OAS11M12: 11-methyl-dodecanoyl-ACPmalonyl-[acyl-carrier-protein] C-acyltransferase (decarboxylating) | 11-methyl-dodecanoyl-ACP + H+ + Malonyl-[acyl-carrier protein] -> 13-methyl-3-oxo-tetra-decanoyl-ACP + acyl carrier protein + CO2 | cytosol | 2.3.1.41 | SFJ1713_RS06115 and SFJ1713_RS06095 | -
3OAR13M14: 13-methyl-3-oxo-tetra-decanoyl-ACPNADP+ oxidoreductase | 13-methyl-3-oxo-tetra-decanoyl-ACP + H+ + NADPH <-> 13-methyl-3-hydroxy-tetra-decanoyl-ACP + NADP+ | cytosol | 1.1.1.100 | SFJ1713_RS24485 or SFJ1713_RS06105 | -
3HAD13M14: 13-methyl-3-hydroxy-tetra-decanoyl-ACP hydro-lyase | 13-methyl-3-hydroxy-tetra-decanoyl-ACP -> 13-methyl-trans-tetra-dec-2-enoyl-ACP + H2O | cytosol | 4.2.1.59 | - | -
EAR13M14x: 13-methyl-trans-tetra-dec-2-enoyl-ACPNAD+ oxidoreductase (A-specific) | 13-methyl-trans-tetra-dec-2-enoyl-ACP + H+ + NADH -> 13-methyl-tetra-decanoyl-ACP + NAD+ | cytosol | 1.3.1.9 | SFJ1713_RS07275 | -
3OAS13M14: 13-methyl-tetra-decanoyl-ACPmalonyl-[acyl-carrier-protein] C-acyltransferase (decarboxylating) | 13-methyl-tetra-decanoyl-ACP + H+ + Malonyl-[acyl-carrier protein] -> 15-methyl-3-oxo-hexa-decanoyl-ACP + acyl carrier protein + CO2 | cytosol | 2.3.1.41 | SFJ1713_RS06095 and SFJ1713_RS06115 | -
3OAR15M16: 15-methyl-3-oxo-hexa-decanoyl-ACPNADP+ oxidoreductase | 15-methyl-3-oxo-hexa-decanoyl-ACP + H+ + NADPH <-> 15-methyl-3-hydroxy-hexa-decanoyl-ACP + NADP+ | cytosol | 1.1.1.100 | SFJ1713_RS24485 or SFJ1713_RS06105 | -
3HAD15M16: 15-methyl-3-hydroxy-hexa-decanoyl-ACP hydro-lyase | 15-methyl-3-hydroxy-hexa-decanoyl-ACP -> 15-methyl-trans-hexa-dec-2-enoyl-ACP + H2O | cytosol | 4.2.1.59 | - | -
EAR15M16x: 15-methyl-trans-hexa-dec-2-enoyl-ACPNAD+ oxidoreductase (A-specific) | 15-methyl-trans-hexa-dec-2-enoyl-ACP + H+ + NADH -> 15-methyl-hexa-decanoyl-ACP + NAD+ | cytosol | 1.3.1.9 | SFJ1713_RS07275 | -
3OAS12M13: 12-methyl-tridecanoyl-ACPmalonyl-[acyl-carrier-protein] C-acyltransferase (decarboxylating) | 12-methyl-tridecanoyl-ACP + H+ + Malonyl-[acyl-carrier protein] -> 14-methyl-3-oxo-pentadecanoyl-ACP + acyl carrier protein + CO2 | cytosol | 2.3.1.41 | SFJ1713_RS06115 and SFJ1713_RS06095 | -
3OAR14M15: 14-methyl-3-oxo-pentadecanoyl-ACPNADP+ oxidoreductase | 14-methyl-3-oxo-pentadecanoyl-ACP + H+ + NADPH <-> 14-methyl-3-hydroxy-pentadecanoyl-ACP + NADP+ | cytosol | 1.1.1.100 | SFJ1713_RS24485 or SFJ1713_RS06105 | -
3OAS2M3: 2-methylpropionyl-ACPmalonyl-[acyl-carrier-protein] C-acyltransferase (decarboxylating) | 2-methylpropionyl-ACP,isobutyryl-ACP + H+ + Malonyl-[acyl-carrier protein] -> 4-methyl-3-oxo-pentanoyl-ACP + acyl carrier protein + CO2 | cytosol | 2.3.1.41 | SFJ1713_RS06095 and SFJ1713_RS06115 | -
3OAR4M5: 4-methyl-3-oxo-pentanoyl-ACPNADP+ oxidoreductase | 4-methyl-3-oxo-pentanoyl-ACP + H+ + NADPH <-> 4-methyl-3-hydroxy-pentanoyl-ACP + NADP+ | cytosol | 1.1.1.100 | SFJ1713_RS06105 or SFJ1713_RS24485 | -
3OAS3M4: 3-methylbutanoyl-ACPmalonyl-[acyl-carrier-protein] C-acyltransferase (decarboxylating) | 3-methylbutanoyl-ACP,isovaleryl-ACP + H+ + Malonyl-[acyl-carrier protein] -> 5-methyl-3-oxo-hexanoyl-ACP + acyl carrier protein + CO2 | cytosol | 2.3.1.41 | SFJ1713_RS06095 and SFJ1713_RS06115 | -
3OAR5M6: 5-methyl-3-oxo-hexanoyl-ACPNADP+ oxidoreductase | 5-methyl-3-oxo-hexanoyl-ACP + H+ + NADPH <-> 5-methyl-3-hydroxy-hexanoyl-ACP + NADP+ | cytosol | 1.1.1.100 | SFJ1713_RS24485 or SFJ1713_RS06105 | -
3HAD5M6: 5-methyl-3-hydroxy-hexanoyl-ACP hydro-lyase | 5-methyl-3-hydroxy-hexanoyl-ACP -> 5-methyl-trans-hex-2-enoyl-ACP + H2O | cytosol | 4.2.1.59 | - | -
EAR5M6x: 5-methyl-trans-hex-2-enoyl-ACPNAD+ oxidoreductase (A-specific) | 5-methyl-trans-hex-2-enoyl-ACP + H+ + NADH -> 5-methyl-hexanoyl-ACP + NAD+ | cytosol | 1.3.1.9 | SFJ1713_RS07275 | -
3OAS5M6: 5-methyl-hexanoyl-ACPmalonyl-[acyl-carrier-protein] C-acyltransferase (decarboxylating) | 5-methyl-hexanoyl-ACP + H+ + Malonyl-[acyl-carrier protein] -> 7-methyl-3-oxo-octanoyl-ACP + acyl carrier protein + CO2 | cytosol | 2.3.1.41 | SFJ1713_RS06115 and SFJ1713_RS06095 | -
3OAR7M8: 7-methyl-3-oxo-octanoyl-ACPNADP+ oxidoreductase | 7-methyl-3-oxo-octanoyl-ACP + H+ + NADPH <-> 7-methyl-3-hydroxy-octanoyl-ACP + NADP+ | cytosol | 1.1.1.100 | SFJ1713_RS24485 or SFJ1713_RS06105 | -
3HAD7M8: 7-methyl-3-hydroxy-octanoyl-ACP hydro-lyase | 7-methyl-3-hydroxy-octanoyl-ACP -> 7-methyl-trans-oct-2-enoyl-ACP + H2O | cytosol | 4.2.1.59 | - | -
EAR7M8x: 7-methyl-trans-oct-2-enoyl-ACPNAD+ oxidoreductase (A-specific) | 7-methyl-trans-oct-2-enoyl-ACP + H+ + NADH -> 7-methyl-octanoyl-ACP + NAD+ | cytosol | 1.3.1.9 | SFJ1713_RS07275 | -
3OAS7M8: 7-methyl-octanoyl-ACPmalonyl-[acyl-carrier-protein] C-acyltransferase (decarboxylating) | 7-methyl-octanoyl-ACP + H+ + Malonyl-[acyl-carrier protein] -> 9-methyl-3-oxo-decanoyl-ACP + acyl carrier protein + CO2 | cytosol | 2.3.1.41 | SFJ1713_RS06095 and SFJ1713_RS06115 | -
3OAR9M10: 9-methyl-3-oxo-decanoyl-ACPNADP+ oxidoreductase | 9-methyl-3-oxo-decanoyl-ACP + H+ + NADPH <-> 9-methyl-3-hydroxy-decanoyl-ACP + NADP+ | cytosol | 1.1.1.100 | SFJ1713_RS06105 or SFJ1713_RS24485 | -
3HAD9M10: 9-methyl-3-hydroxy-decanoyl-ACP hydro-lyase | 9-methyl-3-hydroxy-decanoyl-ACP -> 9-methyl-trans-dec-2-enoyl-ACP + H2O | cytosol | 4.2.1.59 | - | -
EAR9M10x: 9-methyl-trans-dec-2-enoyl-ACPNAD+ oxidoreductase (A-specific) | 9-methyl-trans-dec-2-enoyl-ACP + H+ + NADH -> 9-methyl-decanoyl-ACP + NAD+ | cytosol | 1.3.1.9 | SFJ1713_RS07275 | -
3OAS9M10: 9-methyl-decanoyl-ACPmalonyl-[acyl-carrier-protein] C-acyltransferase (decarboxylating) | 9-methyl-decanoyl-ACP + H+ + Malonyl-[acyl-carrier protein] -> 11-methyl-3-oxo-dodecanoyl-ACP + acyl carrier protein + CO2 | cytosol | 2.3.1.41 | SFJ1713_RS06115 and SFJ1713_RS06095 | -
3OAR11M12: 11-methyl-3-oxo-dodecanoyl-ACPNADP+ oxidoreductase | 11-methyl-3-oxo-dodecanoyl-ACP + H+ + NADPH <-> 11-methyl-3-hydroxy-dodecanoyl-ACP + NADP+ | cytosol | 1.1.1.100 | SFJ1713_RS06105 or SFJ1713_RS24485 | -
3HAD11M12: 11-methyl-3-hydroxy-dodecanoyl-ACP hydro-lyase | 11-methyl-3-hydroxy-dodecanoyl-ACP -> 11-methyl-trans-dodec-2-enoyl-ACP + H2O | cytosol | 4.2.1.59 | - | -
EAR11M12x: 11-methyl-trans-dodec-2-enoyl-ACPNAD+ oxidoreductase (A-specific) | 11-methyl-trans-dodec-2-enoyl-ACP + H+ + NADH -> 11-methyl-dodecanoyl-ACP + NAD+ | cytosol | 1.3.1.9 | SFJ1713_RS07275 | -
3OAS4M3O6: 4-methyl-3-oxo-hexanoyl-ACPmalonyl-[acyl-carrier-protein] C-acyltransferase (decarboxylating) | 2-methylbutanoyl-ACP,2-methylbutyryl-ACP + H+ + Malonyl-[acyl-carrier protein] -> 4-methyl-3-oxo-hexanoyl-ACP + acyl carrier protein + CO2 | cytosol | 2.3.1.41 | SFJ1713_RS06115 and SFJ1713_RS06095 | -
3OAR4M6: 4-methyl-3-oxo-hexanoyl-ACPNADP+ oxidoreductase | 4-methyl-3-oxo-hexanoyl-ACP + H+ + NADPH <-> 4-methyl-3-hydroxy-hexanoyl-ACP + NADP+ | cytosol | 1.1.1.100 | SFJ1713_RS24485 or SFJ1713_RS06105 | -
3HAD4M6: 4-methyl-3-hydroxy-hexanoyl-ACP hydro-lyase | 4-methyl-3-hydroxy-hexanoyl-ACP -> 4-methyl-trans-hex-2-enoyl-ACP + H2O | cytosol | 4.2.1.59 | - | -
EAR4M6x: 4-methyl-trans-hex-2-enoyl-ACPNAD+ oxidoreductase (A-specific) | 4-methyl-trans-hex-2-enoyl-ACP + H+ + NADH -> 4-methyl-hexanoyl-ACP + NAD+ | cytosol | 1.3.1.9 | SFJ1713_RS07275 | -
3OAS4M6: 4-methyl-hexanoyl-ACPmalonyl-[acyl-carrier-protein] C-acyltransferase (decarboxylating) | 4-methyl-hexanoyl-ACP + H+ + Malonyl-[acyl-carrier protein] -> 6-methyl-3-oxo-octanoyl-ACP + acyl carrier protein + CO2 | cytosol | 2.3.1.41 | SFJ1713_RS06095 and SFJ1713_RS06115 | -
3OAR6M8: 6-methyl-3-oxo-octanoyl-ACPNADP+ oxidoreductase | 6-methyl-3-oxo-octanoyl-ACP + H+ + NADPH <-> 6-methyl-3-hydroxy-octanoyl-ACP + NADP+ | cytosol | 1.1.1.100 | SFJ1713_RS24485 or SFJ1713_RS06105 | -
3HAD6M8: 6-methyl-3-hydroxy-octanoyl-ACP hydro-lyase | 6-methyl-3-hydroxy-octanoyl-ACP -> 6-methyl-trans-oct-2-enoyl-ACP + H2O | cytosol | 4.2.1.59 | - | -
EAR6M8x: 6-methyl-trans-oct-2-enoyl-ACPNAD+ oxidoreductase (A-specific) | 6-methyl-trans-oct-2-enoyl-ACP + H+ + NADH -> 6-methyl-octanoyl-ACP + NAD+ | cytosol | 1.3.1.9 | SFJ1713_RS07275 | -
3OAS6M8: 6-methyl-octanoyl-ACPmalonyl-[acyl-carrier-protein] C-acyltransferase (decarboxylating) | 6-methyl-octanoyl-ACP + H+ + Malonyl-[acyl-carrier protein] -> 8-methyl-3-oxo-decanoyl-ACP + acyl carrier protein + CO2 | cytosol | 2.3.1.41 | SFJ1713_RS06115 and SFJ1713_RS06095 | -
3OAR8M10: 8-methyl-3-oxo-decanoyl-ACPNADP+ oxidoreductase | 8-methyl-3-oxo-decanoyl-ACP + H+ + NADPH <-> 8-methyl-3-hydroxy-decanoyl-ACP + NADP+ | cytosol | 1.1.1.100 | SFJ1713_RS24485 or SFJ1713_RS06105 | -
3HAD8M10: 8-methyl-3-hydroxy-decanoyl-ACP hydro-lyase | 8-methyl-3-hydroxy-decanoyl-ACP -> 8-methyl-trans-dec-2-enoyl-ACP + H2O | cytosol | 4.2.1.59 | - | -
EAR8M10x: 8-methyl-trans-dec-2-enoyl-ACPNAD+ oxidoreductase (A-specific) | 8-methyl-trans-dec-2-enoyl-ACP + H+ + NADH -> 8-methyl-decanoyl-ACP + NAD+ | cytosol | 1.3.1.9 | SFJ1713_RS07275 | -
3OAS8M10: 8-methyl-decanoyl-ACPmalonyl-[acyl-carrier-protein] C-acyltransferase (decarboxylating) | 8-methyl-decanoyl-ACP + H+ + Malonyl-[acyl-carrier protein] -> 10-methyl-3-oxo-dodecanoyl-ACP + acyl carrier protein + CO2 | cytosol | 2.3.1.41 | SFJ1713_RS06095 and SFJ1713_RS06115 | -
3OAR10M12: 10-methyl-3-oxo-dodecanoyl-ACPNADP+ oxidoreductase | 10-methyl-3-oxo-dodecanoyl-ACP + H+ + NADPH <-> 10-methyl-3-hydroxy-dodecanoyl-ACP + NADP+ | cytosol | 1.1.1.100 | SFJ1713_RS06105 or SFJ1713_RS24485 | -
3HAD10M12: 10-methyl-3-hydroxy-dodecanoyl-ACP hydro-lyase | 10-methyl-3-hydroxy-dodecanoyl-ACP -> 10-methyl-trans-dodec-2-enoyl-ACP + H2O | cytosol | 4.2.1.59 | - | -
EAR10M12x: 10-methyl-trans-dodec-2-enoyl-ACPNAD+ oxidoreductase (A-specific) | 10-methyl-trans-dodec-2-enoyl-ACP + H+ + NADH -> 10-methyl-dodecanoyl-ACP + NAD+ | cytosol | 1.3.1.9 | SFJ1713_RS07275 | -
3OAS4M5: 4-methyl-pentanoyl-ACPmalonyl-[acyl-carrier-protein] C-acyltransferase (decarboxylating) | 4-methyl-pentanoyl-ACP + H+ + Malonyl-[acyl-carrier protein] -> 6-methyl-3-oxo-heptanoyl-ACP + acyl carrier protein + CO2 | cytosol | 2.3.1.41 | SFJ1713_RS06115 and SFJ1713_RS06095 | -
3OAR6M7: 6-methyl-3-oxo-heptanoyl-ACPNADP+ oxidoreductase | 6-methyl-3-oxo-heptanoyl-ACP + H+ + NADPH <-> 6-methyl-3-hydroxy-heptanoyl-ACP + NADP+ | cytosol | 1.1.1.100 | SFJ1713_RS06105 or SFJ1713_RS24485 | -
3OAS60: 3-oxoacyl-[acyl-carrier-protein] synthase (n-C6:0) | Butyryl-ACP (n-C4:0ACP) + H+ + Malonyl-[acyl-carrier protein] -> 3-Oxohexanoyl-[acyl-carrier protein] + acyl carrier protein + CO2 | cytosol | 2.3.1.41 | (SFJ1713_RS06115 and SFJ1713_RS06095) or SFJ1713_RS13760 | -
3OAR60: 3-oxoacyl-[acyl-carrier-protein] reductase (n-C6:0) | 3-Oxohexanoyl-[acyl-carrier protein] + H+ + NADPH <-> (R)-3-Hydroxyhexanoyl-[acyl-carrier protein] + NADP+ | cytosol | 1.1.1.100 | SFJ1713_RS24485 or SFJ1713_RS06105 | -
3HAD60: 3-hydroxyacyl-[acyl-carrier-protein] dehydratase (n-C6:0) | (R)-3-Hydroxyhexanoyl-[acyl-carrier protein] -> H2O + trans-Hex-2-enoyl-[acyl-carrier protein] | cytosol | 4.2.1.59 | - | -
EAR60x: enoyl-[acyl-carrier-protein] reductase (NADH) (n-C6:0) | H+ + NADH + trans-Hex-2-enoyl-[acyl-carrier protein] -> Hexanoyl-ACP (n-C6:0ACP) + NAD+ | cytosol | 1.3.1.9 | SFJ1713_RS07275 | -
3OAS80: 3-oxoacyl-[acyl-carrier-protein] synthase (n-C8:0) | H+ + Hexanoyl-ACP (n-C6:0ACP) + Malonyl-[acyl-carrier protein] -> 3-Oxooctanoyl-[acyl-carrier protein] + acyl carrier protein + CO2 | cytosol | 2.3.1.41 | (SFJ1713_RS06115 and SFJ1713_RS06095) or SFJ1713_RS13760 | -
3OAR80: 3-oxoacyl-[acyl-carrier-protein] reductase (n-C8:0) | 3-Oxooctanoyl-[acyl-carrier protein] + H+ + NADPH <-> (R)-3-Hydroxyoctanoyl-[acyl-carrier protein] + NADP+ | cytosol | 1.1.1.100 | SFJ1713_RS06105 or SFJ1713_RS24485 | -
3HAD80: 3-hydroxyacyl-[acyl-carrier-protein] dehydratase (n-C8:0) | (R)-3-Hydroxyoctanoyl-[acyl-carrier protein] -> H2O + trans-Oct-2-enoyl-[acyl-carrier protein] | cytosol | 4.2.1.59 | - | -
EAR80x: enoyl-[acyl-carrier-protein] reductase (NADH) (n-C8:0) | H+ + NADH + trans-Oct-2-enoyl-[acyl-carrier protein] -> NAD+ + Octanoyl-ACP (n-C8:0ACP) | cytosol | 1.3.1.9 | SFJ1713_RS07275 | -
3OAS6M7: 6-methyl-heptanoyl-ACPmalonyl-[acyl-carrier-protein] C-acyltransferase (decarboxylating) | 6-methyl-heptanoyl-ACP + H+ + Malonyl-[acyl-carrier protein] -> 8-methyl-3-oxo-nonanoyl-ACP + acyl carrier protein + CO2 | cytosol | 2.3.1.41 | SFJ1713_RS06115 and SFJ1713_RS06095 | -
3OAR8M9: 8-methyl-3-oxo-nonanoyl-ACPNADP+ oxidoreductase | 8-methyl-3-oxo-nonanoyl-ACP + H+ + NADPH <-> 8-methyl-3-hydroxy-nonanoyl-ACP + NADP+ | cytosol | 1.1.1.100 | SFJ1713_RS06105 or SFJ1713_RS24485 | -
3OAS8M9: 8-methyl-nonanoyl-ACPmalonyl-[acyl-carrier-protein] C-acyltransferase (decarboxylating) | 8-methyl-nonanoyl-ACP + H+ + Malonyl-[acyl-carrier protein] -> 10-methyl-3-oxo-undecanoyl-ACP + acyl carrier protein + CO2 | cytosol | 2.3.1.41 | SFJ1713_RS06115 and SFJ1713_RS06095 | -
3OAR10M11: 10-methyl-3-oxo-undecanoyl-ACPNADP+ oxidoreductase | 10-methyl-3-oxo-undecanoyl-ACP + H+ + NADPH <-> 10-methyl-3-hydroxy-undecanoyl-ACP + NADP+ | cytosol | 1.1.1.100 | SFJ1713_RS06105 or SFJ1713_RS24485 | -
KAS14: beta-ketoacyl-ACP synthase | Acetyl-ACP + H+ + Malonyl-[acyl-carrier protein] -> acyl carrier protein + Acetoacetyl-ACP + CO2 | cytosol | 2.3.1.41 | (SFJ1713_RS06095 and SFJ1713_RS06115) or SFJ1713_RS13760 | -
3OAR40: 3-oxoacyl-[acyl-carrier-protein] reductase (n-C4:0) | Acetoacetyl-ACP + H+ + NADPH <-> (3R)-3-Hydroxyacyl-[acyl-carrier protein] + NADP+ | cytosol | 1.1.1.100 | SFJ1713_RS06105 or SFJ1713_RS24485 | -
3HAD40: 3-hydroxyacyl-[acyl-carrier-protein] dehydratase (n-C4:0) | (3R)-3-Hydroxyacyl-[acyl-carrier protein] -> But-2-enoyl-[acyl-carrier protein] + H2O | cytosol | 4.2.1.59 | - | -
EAR40x: enoyl-[acyl-carrier-protein] reductase (NADH) (n-C4:0) | But-2-enoyl-[acyl-carrier protein] + H+ + NADH -> Butyryl-ACP (n-C4:0ACP) + NAD+ | cytosol | 1.3.1.9 | SFJ1713_RS07275 | -
EAR12M13x: 12-methyl-trans-tridec-2-enoyl-ACPNAD+ oxidoreductase (A-specific) | 12-methyl-trans-tridec-2-enoyl-ACP + H+ + NADH -> 12-methyl-tridecanoyl-ACP + NAD+ | cytosol | 1.3.1.9 | SFJ1713_RS07275 | -
EAR14M15x: 14-methyl-trans-pentadec-2-enoyl-ACPNAD+ oxidoreductase (A-specific) | 14-methyl-trans-pentadec-2-enoyl-ACP + H+ + NADH -> 14-methyl-pentadecanoyl-ACP + NAD+ | cytosol | 1.3.1.9 | SFJ1713_RS07275 | -
EAR4M5x: 4-methyl-trans-pent-2-enoyl-ACPNAD+ oxidoreductase (A-specific) | 4-methyl-trans-pent-2-enoyl-ACP + H+ + NADH -> 4-methyl-pentanoyl-ACP + NAD+ | cytosol | 1.3.1.9 | SFJ1713_RS07275 | -
EAR6M7x: 6-methyl-trans-hept-2-enoyl-ACPNAD+ oxidoreductase (A-specific) | 6-methyl-trans-hept-2-enoyl-ACP + H+ + NADH -> 6-methyl-heptanoyl-ACP + NAD+ | cytosol | 1.3.1.9 | SFJ1713_RS07275 | -
EAR8M9x: 8-methyl-trans-non-2-enoyl-ACPNAD+ oxidoreductase (A-specific) | 8-methyl-trans-non-2-enoyl-ACP + H+ + NADH -> 8-methyl-nonanoyl-ACP + NAD+ | cytosol | 1.3.1.9 | SFJ1713_RS07275 | -
ECOAH12: 3-hydroxyacyl-CoA dehydratase (3-hydroxyisobutyryl-CoA) | 2-Methylprop-2-enoyl-CoA + H2O -> (S)-3-Hydroxyisobutyryl-CoA | cytosol | 4.2.1.17 | SFJ1713_RS13850 or SFJ1713_RS20040 | -
ECOAH9: 2-Methylprop-2-enoyl-CoA (2-Methylbut-2-enoyl-CoA) | 2-methylcrotonoyl-CoA(4-) + H2O <-> (2S,3S)-3-hydroxy-2-methylbutanoyl-CoA(4-) | cytosol | 4.2.1.17 | SFJ1713_RS13850 or SFJ1713_RS20040 | -
HACD9: 3-hydroxyacyl-CoA dehydrogenase (2-Methylacetoacetyl-CoA) | (2S,3S)-3-hydroxy-2-methylbutanoyl-CoA(4-) + NAD+ <-> 2-methylacetoacetyl-CoA(4-) + H+ + NADH | cytosol | 1.1.1.35 | unknown gene and (SFJ1713_RS13850 or SFJ1713_RS20040) | -
FACOAL140i: Fatty-Acid- Coenzyme A Ligase (Tetradecanoate) | ATP + CoA + tetradecanoate (n-C14:0) -> AMP + Diphosphate + Tetradecanoyl-CoA (n-C14:0CoA) | cytosol | 6.2.1.3 | SFJ1713_RS08730 | -
FACOAL160i: C160 Fatty Acid Activation | ATP + CoA + Hexadecanoate (n-C16:0) -> AMP + Palmitoyl-CoA (n-C16:0CoA) + Diphosphate | cytosol | 6.2.1.3 | SFJ1713_RS08730 | -
FACOAL161: Fatty-Acid- Coenzyme A Ligase (Hexadecenoate) | ATP + CoA + Hexadecenoate (n-C16:1) <-> AMP + Hexadecenoyl-CoA (n-C16:1CoA) + Diphosphate | cytosol | - | SFJ1713_RS08730 | -
FACOAL180i: C180 Fatty Acid Activation | ATP + CoA + octadecanoate (n-C18:0) -> AMP + Diphosphate + Stearoyl-CoA (n-C18:0CoA) | cytosol | 6.2.1.3 | SFJ1713_RS08730 | -
FACOAL181i: C181 Fatty Acid Activation | ATP + CoA + octadecenoate (n-C18:1) -> AMP + Octadecenoyl-CoA (n-C18:1CoA) + Diphosphate | cytosol | 6.2.1.3 | SFJ1713_RS08730 | -
FACOALAI15: fatty-acid--CoA ligase (ANTEISO15) | ATP + CoA + Fatty acid (Anteiso-C15:0) <-> fa4coa,Anteiso-C15:0 CoA Anteisopentadecanoyl-CoA + AMP + Diphosphate | cytosol | 6.2.1.3 | SFJ1713_RS08730 | -
FACOALAI17: fatty-acid--CoA ligase (ANTEISO17) | ATP + CoA + Fatty acid (Anteiso-C17:0) <-> fa12coa,Anteiso-C17:0 CoA Anteisoheptadecanoyl-CoA + AMP + Diphosphate | cytosol | 6.2.1.3 | SFJ1713_RS08730 | -
FACOALI14: fatty-acid--CoA ligase (ISO14) | ATP + CoA + Fatty acid (Iso-C14:0) <-> AMP + fa1coa,Iso-C14:0 CoA Isotetradecanoyl-CoA + Diphosphate | cytosol | 6.2.1.3 | SFJ1713_RS08730 | -
FACOALI15: fatty-acid--CoA ligase (ISO15) | ATP + CoA + Fatty acid (Iso-C15:0) <-> AMP + fa3coa,Iso-C15:0 CoA Isopentadecanoyl-CoA + Diphosphate | cytosol | 6.2.1.3 | SFJ1713_RS08730 | -
FACOALI16: fatty-acid--CoA ligase (ISO16) | ATP + CoA + Fatty acid (iso-C16:0) <-> AMP + fa6coa,Iso-C16:0 CoA Isohexadecanoyl-CoA + Diphosphate | cytosol | 6.2.1.3 | SFJ1713_RS08730 | -
FACOALI17: fatty-acid--CoA ligase (ISO17) | ATP + CoA + Fatty acid (Iso-C17:0) <-> AMP + fa11coa, Iso-C17:0 CoA Isoheptadecanoyl-CoA + Diphosphate | cytosol | 6.2.1.3 | SFJ1713_RS08730 | -
HACD1: 3-hydroxyacyl-CoA dehydrogenase (acetoacetyl-CoA) | Acetoacetyl-CoA + H+ + NADH <-> (S)-3-hydroxybutanoyl-CoA(4-) + NAD+ | cytosol | 1.1.1.35 | (SFJ1713_RS13850 or SFJ1713_RS20040) and unknown gene | -
ECOAH1: 3-hydroxyacyl-CoA dehydratase (3-hydroxybutanoyl-CoA) | (S)-3-hydroxybutanoyl-CoA(4-) <-> crotonoyl-CoA(4-) + H2O | cytosol | 4.2.1.17 | SFJ1713_RS20040 or SFJ1713_RS13850 | -
HACD2: 3-hydroxyacyl-CoA dehydrogenase (3-oxohexanoyl-CoA) | 3-Oxohexanoyl-CoA + H+ + NADH <-> (S)-3-Hydroxyhexanoyl-CoA + NAD+ | cytosol | 1.1.1.35 | unknown gene and (SFJ1713_RS20040 or SFJ1713_RS13850) | -
HACD3: 3-hydroxyacyl-CoA dehydrogenase (3-oxooctanoyl-CoA) | 3-Oxooctanoyl-CoA + H+ + NADH <-> (S)-3-Hydroxyoctanoyl-CoA + NAD+ | cytosol | 1.1.1.35 | (SFJ1713_RS13850 or SFJ1713_RS20040) and unknown gene | -
ECOAH3: 3-hydroxyacyl-CoA dehydratase (3-hydroxyoctanoyl-CoA) | (S)-3-Hydroxyoctanoyl-CoA <-> H2O + trans-Oct-2-enoyl-CoA | cytosol | 4.2.1.17 | SFJ1713_RS20040 or SFJ1713_RS13850 | -
HACD4: 3-hydroxyacyl-CoA dehydrogenase (3-oxodecanoyl-CoA) | 3-Oxodecanoyl-CoA + H+ + NADH <-> (S)-3-Hydroxydecanoyl-CoA + NAD+ | cytosol | 1.1.1.35 | (SFJ1713_RS13850 or SFJ1713_RS20040) and unknown gene | -
ECOAH4: 3-hydroxyacyl-CoA dehydratase (3-hydroxydecanoyl-CoA) | (S)-3-Hydroxydecanoyl-CoA <-> trans-Dec-2-enoyl-CoA + H2O | cytosol | 4.2.1.17 | SFJ1713_RS13850 or SFJ1713_RS20040 | -
HACD5: 3-hydroxyacyl-CoA dehydrogenase (3-oxododecanoyl-CoA) | 3-Oxododecanoyl-CoA + H+ + NADH <-> (S)-3-Hydroxydodecanoyl-CoA + NAD+ | cytosol | 1.1.1.35 | (SFJ1713_RS20040 or SFJ1713_RS13850) and unknown gene | -
ECOAH5: 3-hydroxyacyl-CoA dehydratase (3-hydroxydodecanoyl-CoA) | (S)-3-Hydroxydodecanoyl-CoA <-> trans-Dodec-2-enoyl-CoA + H2O | cytosol | 4.2.1.17 | SFJ1713_RS20040 or SFJ1713_RS13850 | -
HACD6: 3-hydroxyacyl-CoA dehydrogenase (3-oxotetradecanoyl-CoA) | 3-Oxotetradecanoyl-CoA + H+ + NADH <-> (S)-3-Hydroxytetradecanoyl-CoA + NAD+ | cytosol | 1.1.1.35 | (SFJ1713_RS13850 or SFJ1713_RS20040) and unknown gene | -
ECOAH6: 3-hydroxyacyl-CoA dehydratase (3-hydroxytetradecanoyl-CoA) | (S)-3-Hydroxytetradecanoyl-CoA <-> H2O + trans-Tetradec-2-enoyl-CoA | cytosol | 4.2.1.17 | SFJ1713_RS13850 or SFJ1713_RS20040 | -
HACD7: 3-hydroxyacyl-CoA dehydrogenase (3-oxohexadecanoyl-CoA) | 3-oxopalmitoyl-CoA(4-) + H+ + NADH <-> (S)-3-Hydroxyhexadecanoyl-CoA + NAD+ | cytosol | 1.1.1.35 | (SFJ1713_RS13850 or SFJ1713_RS20040) and unknown gene | -
ECOAH7: 3-hydroxyacyl-CoA dehydratase (3-hydroxyhexadecanoyl-CoA) | (S)-3-Hydroxyhexadecanoyl-CoA <-> H2O + trans-Hexadec-2-enoyl-CoA | cytosol | 4.2.1.17 | SFJ1713_RS13850 or SFJ1713_RS20040 | -
HADPCOADH3: 3-hydroxyadipyl-CoA dehydrogenase (NADH) | (3S)-3-Hydroxyadipyl-CoA + NAD+ -> H+ + NADH + 3-Oxoadipyl-CoA | cytosol | 1.1.1.35 | unknown gene and (SFJ1713_RS13850 or SFJ1713_RS20040) | -